2-Oxocarboxylic acid metabolism - Litorivicinus lipolyticus
KEGG pathway llp01210
Organism: Litorivicinus lipolyticus (Prokaryotes > Bacteria > other Gammaproteobacteria > Litorivicinus)
Projected from a reference pathway through KEGG orthologs, so not all of it need apply to this organism.
Class: Pathway map

Valine/isoleucine biosynthesis, pyruvate => valine / 2-oxobutanoate => isoleucine (module M00019, complete in this genome)
(1) Pyruvate => (S)-2-Acetolactate. (S)-2-Acetolactate + CO2 <=> 2 Pyruvate (R00226, EC 2.2.1.6). Catalysed by acetolactate synthase I/II/III large subunit: GH975_10045; acetolactate synthase I/III small subunit: ilvN (GH975_10040).
(2) (S)-2-Acetolactate <=> 3-Hydroxy-3-methyl-2-oxobutanoic acid (R05071, EC 1.1.1.86). Catalysed by ketol-acid reductoisomerase: ilvC (GH975_10035).
(3) 3-Hydroxy-3-methyl-2-oxobutanoic acid => (R)-2,3-Dihydroxy-3-methylbutanoate. (R)-2,3-Dihydroxy-3-methylbutanoate + NADP+ <=> 3-Hydroxy-3-methyl-2-oxobutanoic acid + NADPH + H+ (R04440, EC 1.1.1.86). Catalysed by ketol-acid reductoisomerase: ilvC.
  Alternative to steps 2-3: (S)-2-Acetolactate => (R)-2,3-Dihydroxy-3-methylbutanoate. (R)-2,3-Dihydroxy-3-methylbutanoate + NADP+ <=> (S)-2-Acetolactate + NADPH + H+ (R04439, EC 1.1.1.86). Catalysed by ketol-acid reductoisomerase: ilvC.
(4) (R)-2,3-Dihydroxy-3-methylbutanoate => 3-Methyl-2-oxobutanoic acid. (R)-2,3-Dihydroxy-3-methylbutanoate <=> 3-Methyl-2-oxobutanoic acid + H2O (R04441, EC 4.2.1.9). Catalysed by dihydroxy-acid dehydratase: ilvD (GH975_00435).
(5) 3-Methyl-2-oxobutanoic acid <=> L-Valine. L-Valine + 2-Oxoglutarate <=> 3-Methyl-2-oxobutanoic acid + L-Glutamate (R01214, EC 2.6.1.42). Catalysed by branched-chain amino acid aminotransferase: GH975_00405.
(6) New starting compound: 2-Oxobutanoate => (S)-2-Aceto-2-hydroxybutanoate. Pyruvate + 2-Oxobutanoate <=> (S)-2-Aceto-2-hydroxybutanoate + CO2 (R08648, EC 2.2.1.6). Catalysed by acetolactate synthase I/II/III large subunit: GH975_10045; acetolactate synthase I/III small subunit: ilvN.
(7) (S)-2-Aceto-2-hydroxybutanoate <=> (R)-3-Hydroxy-3-methyl-2-oxopentanoate (R05069, EC 1.1.1.86). Catalysed by ketol-acid reductoisomerase: ilvC.
(8) (R)-3-Hydroxy-3-methyl-2-oxopentanoate => (R)-2,3-Dihydroxy-3-methylpentanoate. (R)-2,3-Dihydroxy-3-methylpentanoate + NADP+ <=> (R)-3-Hydroxy-3-methyl-2-oxopentanoate + NADPH + H+ (R05068, EC 1.1.1.86). Catalysed by ketol-acid reductoisomerase: ilvC.
(9) (R)-2,3-Dihydroxy-3-methylpentanoate => (S)-3-Methyl-2-oxopentanoic acid. (R)-2,3-Dihydroxy-3-methylpentanoate <=> (S)-3-Methyl-2-oxopentanoic acid + H2O (R05070, EC 4.2.1.9). Catalysed by dihydroxy-acid dehydratase: ilvD.
(10) (S)-3-Methyl-2-oxopentanoic acid <=> L-Isoleucine. L-Isoleucine + 2-Oxoglutarate <=> (S)-3-Methyl-2-oxopentanoic acid + L-Glutamate (R02199, EC 2.6.1.42). Catalysed by branched-chain amino acid aminotransferase: GH975_00405.

Citrate cycle, first carbon oxidation, oxaloacetate => 2-oxoglutarate (module M00010, complete in this genome)
(1) Oxaloacetate + Acetyl-CoA => Citrate. Citrate + CoA <=> Acetyl-CoA + H2O + Oxaloacetate (R00351, EC 2.3.3.1). Catalysed by citrate synthase: gltA (GH975_08155).
(2) Citrate => Isocitrate. Citrate <=> cis-Aconitate + H2O (R01325, EC 4.2.1.3). Catalysed by aconitate hydratase 2 / 2-methylisocitrate dehydratase: GH975_05720. Then: Isocitrate <=> cis-Aconitate + H2O (R01900, EC 4.2.1.3). Catalysed by aconitate hydratase 2 / 2-methylisocitrate dehydratase: GH975_05720. Alternatively: Citrate <=> Isocitrate (R01324, EC 4.2.1.3). Catalysed by aconitate hydratase 2 / 2-methylisocitrate dehydratase: GH975_05720.
(3) Isocitrate => 2-Oxoglutarate. Isocitrate + NADP+ <=> Oxalosuccinate + NADPH + H+ (R01899, EC 1.1.1.42). Catalysed by isocitrate dehydrogenase: GH975_04535. Then: Oxalosuccinate <=> 2-Oxoglutarate + CO2 (R00268, EC 1.1.1.42). Catalysed by isocitrate dehydrogenase: GH975_04535. Alternatively: Isocitrate + NADP+ <=> 2-Oxoglutarate + CO2 + NADPH + H+ (R00267, EC 1.1.1.42). Catalysed by isocitrate dehydrogenase: GH975_04535.

Leucine biosynthesis, 2-oxoisovalerate => 2-oxoisocaproate (module M00432, complete in this genome)
(1) 3-Methyl-2-oxobutanoic acid + Acetyl-CoA => alpha-Isopropylmalate. alpha-Isopropylmalate + CoA <=> Acetyl-CoA + 3-Methyl-2-oxobutanoic acid + H2O (R01213, EC 2.3.3.13). Catalysed by 2-isopropylmalate synthase: GH975_02555.
(2) alpha-Isopropylmalate => (2R,3S)-3-Isopropylmalate. alpha-Isopropylmalate <=> 2-Isopropylmaleate + H2O (R03968, EC 4.2.1.33). Catalysed by 3-isopropylmalate/(R)-2-methylmalate dehydratase large subunit: leuC (GH975_03760); 3-isopropylmalate/(R)-2-methylmalate dehydratase small subunit: leuD (GH975_03765). Then: (2R,3S)-3-Isopropylmalate <=> 2-Isopropylmaleate + H2O (R04001, EC 4.2.1.33). Catalysed by 3-isopropylmalate/(R)-2-methylmalate dehydratase large subunit: leuC; 3-isopropylmalate/(R)-2-methylmalate dehydratase small subunit: leuD.
(3) (2R,3S)-3-Isopropylmalate => 4-Methyl-2-oxopentanoate. (2R,3S)-3-Isopropylmalate + NAD+ <=> (2S)-2-Isopropyl-3-oxosuccinate + NADH + H+ (R04426, EC 1.1.1.85). Catalysed by 3-isopropylmalate dehydrogenase: leuB (GH975_03770). Then: 4-Methyl-2-oxopentanoate + CO2 <=> (2S)-2-Isopropyl-3-oxosuccinate (R01652). Non-enzymatic.

Ornithine biosynthesis, glutamate => ornithine (module M00028, partly present)
(1) L-Glutamate => N-Acetyl-L-glutamate. Acetyl-CoA + L-Glutamate <=> CoA + N-Acetyl-L-glutamate (R00259, EC 2.3.1.1). Catalysed by glutamate N-acetyltransferase / amino-acid N-acetyltransferase: argJ (GH975_10285); amino-acid N-acetyltransferase: GH975_00430.
(2) N-Acetyl-L-glutamate => N-Acetyl-L-glutamate 5-phosphate. ATP + N-Acetyl-L-glutamate <=> ADP + N-Acetyl-L-glutamate 5-phosphate (R02649, EC 2.7.2.8). Catalysed by acetylglutamate kinase: argB (GH975_00995).
(3) N-Acetyl-L-glutamate 5-phosphate => N-Acetyl-L-glutamate 5-semialdehyde. N-Acetyl-L-glutamate 5-semialdehyde + Orthophosphate + NADP+ <=> N-Acetyl-L-glutamate 5-phosphate + NADPH + H+ (R03443, EC 1.2.1.38). Catalysed by N-acetyl-gamma-glutamyl-phosphate reductase: GH975_11130.
(4) N-Acetyl-L-glutamate 5-semialdehyde => N-Acetylornithine. Reaction R02283. No gene is listed for this step.
(5) N-Acetylornithine => L-Ornithine. N-Acetylornithine + H2O <=> Acetate + L-Ornithine (R00669, EC 3.5.1.16). Catalysed by acetylornithine deacetylase: argE (GH975_00425). Alternatively: N-Acetylornithine + L-Glutamate <=> L-Ornithine + N-Acetyl-L-glutamate (R02282, EC 2.3.1.35). Catalysed by glutamate N-acetyltransferase / amino-acid N-acetyltransferase: argJ.

Isoleucine biosynthesis, pyruvate => 2-oxobutanoate (module M00535, partly present)
(1) Pyruvate => (R)-2-Methylmalate. Reaction R07399. No gene is listed for this step.
(2) (R)-2-Methylmalate => 2-Methylmaleate. (R)-2-Methylmalate <=> 2-Methylmaleate + H2O (R03896, EC 4.2.1.35). Catalysed by 3-isopropylmalate/(R)-2-methylmalate dehydratase large subunit: leuC; 3-isopropylmalate/(R)-2-methylmalate dehydratase small subunit: leuD.
(3) 2-Methylmaleate => D-erythro-3-Methylmalate. 2-Methylmaleate + H2O <=> D-erythro-3-Methylmalate (R03898, EC 4.2.1.35). Catalysed by 3-isopropylmalate/(R)-2-methylmalate dehydratase large subunit: leuC; 3-isopropylmalate/(R)-2-methylmalate dehydratase small subunit: leuD.
(4) D-erythro-3-Methylmalate => 2-Oxobutanoate. 2-Oxobutanoate + CO2 + NADH + H+ <=> D-erythro-3-Methylmalate + NAD+ (R00994, EC 1.1.1.85). Catalysed by 3-isopropylmalate dehydrogenase: leuB.

Further reactions
  L-Aspartate => 4-Phospho-L-aspartate. ATP + L-Aspartate <=> ADP + 4-Phospho-L-aspartate (R00480, EC 2.7.2.4). Catalysed by aspartate kinase: GH975_08875.
  4-Phospho-L-aspartate => L-Aspartate 4-semialdehyde. L-Aspartate 4-semialdehyde + Orthophosphate + NADP+ <=> 4-Phospho-L-aspartate + NADPH + H+ (R02291, EC 1.2.1.11). Catalysed by aspartate-semialdehyde dehydrogenase: asd (GH975_03775).
  Links 2-Oxoglutarate + L-Phenylalanine and L-Glutamate + Phenylpyruvate. L-Phenylalanine + 2-Oxoglutarate <=> Phenylpyruvate + L-Glutamate (R00694, EC 2.6.1.1). Catalysed by aspartate aminotransferase: GH975_02230.
  Links 2-Oxoglutarate + L-Tyrosine and L-Glutamate + 3-(4-Hydroxyphenyl)pyruvate. L-Tyrosine + 2-Oxoglutarate <=> 3-(4-Hydroxyphenyl)pyruvate + L-Glutamate (R00734, EC 2.6.1.1). Catalysed by aspartate aminotransferase: GH975_02230.
  2-Oxoglutarate => Succinyl-CoA. 2-Oxoglutarate + CoA + NAD+ <=> Succinyl-CoA + CO2 + NADH + H+ (R08549, EC 1.2.1.105). Catalysed by 2-oxoglutarate dehydrogenase E1 component: GH975_08130; dihydrolipoyl dehydrogenase: lpdA (GH975_08120); 2-oxoglutarate dehydrogenase E2 component (dihydrolipoamide succinyltransferase): odhB (GH975_08125).
  2-Oxoadipate => Glutaryl-CoA. 2-Oxoadipate + CoA + NAD+ <=> Glutaryl-CoA + CO2 + NADH + H+ (R01933, EC 1.2.1.-). Catalysed by dihydrolipoyl dehydrogenase: lpdA; 2-oxoglutarate dehydrogenase E2 component (dihydrolipoamide succinyltransferase): odhB.
  Pyruvate => Acetyl-CoA. Pyruvate + CoA + NAD+ <=> Acetyl-CoA + CO2 + NADH + H+ (R00209, EC 1.2.1.104). Catalysed by pyruvate dehydrogenase E1 component: aceE (GH975_02825); dihydrolipoyl dehydrogenase: lpdA; pyruvate dehydrogenase E2 component (dihydrolipoyllysine-residue acetyltransferase): aceF (GH975_02830).
  3-Methyl-2-oxobutanoic acid => 2-Methylpropanoyl-CoA. 3-Methyl-2-oxobutanoic acid + CoA + NAD+ <=> 2-Methylpropanoyl-CoA + CO2 + NADH + H+ (R01210, EC 1.2.1.25). Catalysed by dihydrolipoyl dehydrogenase: lpdA.
  2-Oxobutanoate <=> (S)-2-Aminobutanoate. (S)-2-Aminobutanoate + 2-Oxoglutarate <=> 2-Oxobutanoate + L-Glutamate (R10991, EC 2.6.1.42). Catalysed by branched-chain amino acid aminotransferase: GH975_00405.
  (S)-3-Methyl-2-oxopentanoic acid => (S)-2-Methylbutanoyl-CoA. (S)-3-Methyl-2-oxopentanoic acid + CoA + NAD+ <=> (S)-2-Methylbutanoyl-CoA + CO2 + NADH + H+ (R03171, EC 1.2.1.25). Catalysed by dihydrolipoyl dehydrogenase: lpdA.
  Oxaloacetate <=> L-Aspartate. L-Aspartate + 2-Oxoglutarate <=> Oxaloacetate + L-Glutamate (R00355, EC 2.6.1.1). Catalysed by aspartate aminotransferase: GH975_02230.
  alpha-Isopropylmalate => (2R,3S)-3-Isopropylmalate. (2R,3S)-3-Isopropylmalate <=> alpha-Isopropylmalate (R10170, EC 4.2.1.33). Catalysed by 3-isopropylmalate/(R)-2-methylmalate dehydratase large subunit: leuC; 3-isopropylmalate/(R)-2-methylmalate dehydratase small subunit: leuD.
  (2R,3S)-3-Isopropylmalate => 4-Methyl-2-oxopentanoate. (2R,3S)-3-Isopropylmalate + NAD+ <=> 4-Methyl-2-oxopentanoate + CO2 + NADH + H+ (R10052, EC 1.1.1.85). Catalysed by 3-isopropylmalate dehydrogenase: leuB.
  4-Methyl-2-oxopentanoate <=> L-Leucine. L-Leucine + 2-Oxoglutarate <=> 4-Methyl-2-oxopentanoate + L-Glutamate (R01090, EC 2.6.1.42). Catalysed by branched-chain amino acid aminotransferase: GH975_00405.
  4-Methyl-2-oxopentanoate => 3-Methylbutanoyl-CoA. 4-Methyl-2-oxopentanoate + CoA + NAD+ <=> 3-Methylbutanoyl-CoA + CO2 + NADH + H+ (R01651, EC 1.2.1.25). Catalysed by dihydrolipoyl dehydrogenase: lpdA.
  2-(2'-Methylthio)ethylmalic acid <=> 3-(2'-Methylthio)ethylmalic acid (R08620, EC 4.2.1.170). Catalysed by 3-isopropylmalate/(R)-2-methylmalate dehydratase large subunit: leuC.
  Links 2-Oxo-5-methylthiopentanoic acid and Homomethionine. 2-Oxo-5-methylthiopentanoic acid + L-Amino acid <=> Homomethionine + 2-Oxo acid (R08622, EC 2.6.1.-). Catalysed by branched-chain amino acid aminotransferase: GH975_00405.
  2-(3'-Methylthio)propylmalic acid <=> 3-(3'-Methylthio)propylmalic acid (R08624, EC 4.2.1.170). Catalysed by 3-isopropylmalate/(R)-2-methylmalate dehydratase large subunit: leuC.
  Links 2-Oxo-6-methylthiohexanoic acid and Dihomomethionine. 2-Oxo-6-methylthiohexanoic acid + L-Amino acid <=> Dihomomethionine + 2-Oxo acid (R08626, EC 2.6.1.-). Catalysed by branched-chain amino acid aminotransferase: GH975_00405.
  2-(4'-Methylthio)butylmalic acid <=> 3-(4'-Methylthio)butylmalic acid (R08628, EC 4.2.1.170). Catalysed by 3-isopropylmalate/(R)-2-methylmalate dehydratase large subunit: leuC.
  2-(5'-Methylthio)pentylmalic acid <=> 3-(5'-Methylthio)pentylmalic acid (R08634, EC 4.2.1.170). Catalysed by 3-isopropylmalate/(R)-2-methylmalate dehydratase large subunit: leuC.
  2-(6'-Methylthio)hexylmalic acid <=> 3-(6'-Methylthio)hexylmalic acid (R08641, EC 4.2.1.170). Catalysed by 3-isopropylmalate/(R)-2-methylmalate dehydratase large subunit: leuC.
  2-(7'-Methylthio)heptylmalic acid <=> 3-(7'-Methylthio)heptylmalic acid (R08645, EC 4.2.1.170). Catalysed by 3-isopropylmalate/(R)-2-methylmalate dehydratase large subunit: leuC.

Modules complete in this genome
  Valine/isoleucine biosynthesis, pyruvate => valine / 2-oxobutanoate => isoleucine (M00019)
  Citrate cycle, first carbon oxidation, oxaloacetate => 2-oxoglutarate (M00010)
  Citrate cycle, second carbon oxidation, 2-oxoglutarate => oxaloacetate (M00011)
  Leucine biosynthesis, 2-oxoisovalerate => 2-oxoisocaproate (M00432)
  Pyruvate oxidation, pyruvate => acetyl-CoA (M00307)
